One subsystem of 1507806.50 (emmamglass/Bacterial_Pathogens_GENRE_Database), a genome-scale metabolic model of Campylobacter fetus subsp. testudinum: 3 reactions and 11 genes.
The model file names no subsystems; reactions are grouped by the subsystem or pathway that their identifiers have in BiGG, VMH, KEGG or MetaCyc, so a group may be only a fragment of its pathway.
Gene identifiers with a prefix, such as bha:BH3376, appear to be sequence matches in KEGG and can belong to other species.

- UDP → UDP-glucose in the cytosol. UDP-glucose:glycogen 4-alpha-D-glucosyltransferase (EC 2.4.1.11, 2.4.1.12, 2.4.1.168), encoded by bha:BH3376 or mik:FOE78_01780 or bamt:AJ82_21170 or sfc:Spiaf_0039 or salq:SYNTR_0652 or tcm:HL41_06740 or bwh:A9C19_06260.
- H2O → beta-D-Xylose in the cytosol. D-xylose xylohydrolase (EC 3.2.1.37), encoded by cls:CXIVA_04240 or has:Halsa_1071.
- UDPglucuronate ⇌ UDPgalacturonate in the cytosol. UDP glucuronic epimerase (EC 5.1.3.6), encoded by deo:CAY53_10930 or camp:CFT03427_1359.

Genes: bha:BH3376, mik:FOE78_01780, bamt:AJ82_21170, sfc:Spiaf_0039, salq:SYNTR_0652, tcm:HL41_06740, bwh:A9C19_06260, cls:CXIVA_04240, has:Halsa_1071, deo:CAY53_10930, camp:CFT03427_1359

Subsystem: Starch and sucrose metabolism